A KEGG organism pathway
Organism: Alligator mississippiensis (American alligator) (Eukaryotes > Animals > Reptiles > Crocodylia) (part 3 of 14)
Projected from a reference pathway through KEGG orthologs, so not all of it need apply to this organism.

## Reaction sequence 15
4) Adenosine <=> Inosine. Adenosine + H2O <=> Inosine + Ammonia (R01560, EC 3.5.4.4). Catalysed by adenosine deaminase: ADA (102566490); purine-nucleoside/S-methyl-5'-thioadenosine phosphorylase / adenosine deaminase: LACC1; adenosine deaminase CECR1: ADA2 (102575050).
5) Inosine <=> Hypoxanthine. Inosine + Orthophosphate <=> Hypoxanthine + alpha-D-Ribose 1-phosphate (R01863, EC 2.4.2.1). Catalysed by purine-nucleoside phosphorylase: PNP (102560242), 102575012; purine-nucleoside/S-methyl-5'-thioadenosine phosphorylase / adenosine deaminase: LACC1.
6) Hypoxanthine <=> Xanthine. Hypoxanthine + NAD+ + H2O <=> Xanthine + NADH + H+ (R01768, EC 1.17.1.4). Catalysed by xanthine dehydrogenase/oxidase: XDH (102564016). Alternatively: Hypoxanthine + Oxygen + H2O <=> Xanthine + Hydrogen peroxide (R01769, EC 1.17.3.2). Catalysed by xanthine dehydrogenase/oxidase: XDH.
7) Xanthine <=> Urate. Xanthine + NAD+ + H2O <=> Urate + NADH + H+ (R02103, EC 1.17.1.4). Catalysed by xanthine dehydrogenase/oxidase: XDH. Alternatively: Xanthine + H2O + Oxygen <=> Urate + Hydrogen peroxide (R02107, EC 1.17.3.2). Catalysed by xanthine dehydrogenase/oxidase: XDH.

## Reaction sequence 16
1) ADP <=> dADP. dADP + Thioredoxin disulfide + H2O <=> Thioredoxin + ADP (R02017, EC 1.17.4.1). Catalysed by ribonucleoside-diphosphate reductase subunit M1: RRM1 (102570766); ribonucleoside-diphosphate reductase subunit M2: RRM2 (102572985), RRM2B (106737166).
2) dADP <=> dATP. ATP + dADP <=> ADP + dATP (R01137, EC 2.7.4.6). Catalysed by nucleoside-diphosphate kinase: NME3 (102565993), 102571620, NME1 (102571846), NME7 (102573670), NME4 (106737168), NME6 (106740027); adenylate/nucleoside-diphosphate kinase: AK9 (106737425).
3) New starting compound: GDP <=> dGDP. dGDP + Thioredoxin disulfide + H2O <=> GDP + Thioredoxin (R02019, EC 1.17.4.1). Catalysed by ribonucleoside-diphosphate reductase subunit M1: RRM1; ribonucleoside-diphosphate reductase subunit M2: RRM2, RRM2B.
4) dGDP <=> dGTP. ATP + dGDP <=> ADP + dGTP (R01857, EC 2.7.4.6). Catalysed by nucleoside-diphosphate kinase: NME3, 102571620, NME1, NME7, NME4, NME6; adenylate/nucleoside-diphosphate kinase: AK9.
5) New starting compound: CDP <=> dCDP. dCDP + Thioredoxin disulfide + H2O <=> Thioredoxin + CDP (R02024, EC 1.17.4.1). Catalysed by ribonucleoside-diphosphate reductase subunit M1: RRM1; ribonucleoside-diphosphate reductase subunit M2: RRM2, RRM2B.
6) dCDP <=> dCTP. ATP + dCDP <=> ADP + dCTP (R02326, EC 2.7.4.6). Catalysed by nucleoside-diphosphate kinase: NME3, 102571620, NME1, NME7, NME4, NME6; adenylate/nucleoside-diphosphate kinase: AK9.
7) New starting compound: UDP <=> dUDP. dUDP + Thioredoxin disulfide + H2O <=> Thioredoxin + UDP (R02018, EC 1.17.4.1). Catalysed by ribonucleoside-diphosphate reductase subunit M1: RRM1; ribonucleoside-diphosphate reductase subunit M2: RRM2, RRM2B.
8) dUDP <=> dUTP. ATP + dUDP <=> ADP + dUTP (R02331, EC 2.7.4.6). Catalysed by nucleoside-diphosphate kinase: NME3, 102571620, NME1, NME7, NME4, NME6; adenylate/nucleoside-diphosphate kinase: AK9.

## Reaction sequence 17 (genes listed for only part of it)
1) UDP-glucose <=> UDP-glucuronate. UDP-glucose + H2O + 2 NAD+ <=> UDP-glucuronate + 2 NADH + 2 H+ (R00286, EC 1.1.1.22). Catalysed by UDPglucose 6-dehydrogenase: UGDH (102573704).
2) UDP-glucuronate <=> beta-D-Glucuronoside. UDP-glucuronate + ROH <=> UDP + beta-D-Glucuronoside (R01383, EC 2.4.1.17). Catalysed by glucuronosyltransferase: UGT1A1 (102558477), UGT2A3 (102568629).
3) beta-D-Glucuronoside <=> D-Glucuronate. H2O + beta-D-Glucuronoside <=> D-Glucuronate + Alcohol (R01478, EC 3.2.1.31). Catalysed by beta-glucuronidase: GUSB (102576515); klotho: KL (102574456).
4) D-Glucuronate <=> L-Gulonate. L-Gulonate + NADP+ <=> D-Glucuronate + NADPH + H+ (R01481, EC 1.1.1.2). Catalysed by alcohol dehydrogenase (NADP+): AKR1A1 (102560934).
5) L-Gulonate <=> 3-Dehydro-L-gulonate. L-Gulonate + NAD+ <=> 3-Dehydro-L-gulonate + NADH + H+ (R02640, EC 1.1.1.45). Catalysed by L-gulonate 3-dehydrogenase: CRYL1 (102567690).
6) 3-Dehydro-L-gulonate <=> L-Xylulose. Reaction R01905. No gene is listed for this step.
7) L-Xylulose <=> Xylitol. Xylitol + NADP+ <=> L-Xylulose + NADPH + H+ (R01904, EC 1.1.1.10). Catalysed by L-xylulose reductase: DCXR (102563991).
8) Xylitol <=> D-Xylulose. Xylitol + NAD+ <=> D-Xylulose + NADH + H+ (R01896, EC 1.1.1.14). Catalysed by L-iditol 2-dehydrogenase: SORD (102573919).
9) D-Xylulose <=> D-Xylulose 5-phosphate. ATP + D-Xylulose <=> ADP + D-Xylulose 5-phosphate (R01639, EC 2.7.1.17). Catalysed by xylulokinase: XYLB (102568186).

## Reaction sequence 18 (genes listed for only part of it)
1) Heparan sulfate <=> (GlcA)2 (GlcN)1 (GlcNAc)1 (LIdoA)1 (S)4. Heparan sulfate + H2O <=> Heparan sulfate + G13034 (R07811, EC 3.2.1.166, 3.2.1.-). Catalysed by heparanase: HPSE (102571669); heparanase 2: HPSE2 (102560537).
2) (GlcA)2 (GlcN)1 (GlcNAc)1 (LIdoA)1 (S)4 <=> (GlcA)2 (GlcN)1 (GlcNAc)1 (LIdoA)1 (S)3. G13034 + H2O <=> G13035 + Sulfate (R07812, EC 3.1.6.13). Catalysed by iduronate 2-sulfatase: IDS (102571433).
3) (GlcA)2 (GlcN)1 (GlcNAc)1 (LIdoA)1 (S)3 <=> (GlcA)2 (GlcN)1 (GlcNAc)1 (S)3. G13035 + H2O <=> G13036 + L-Iduronic acid (R07813, EC 3.2.1.76). Catalysed by L-iduronidase: IDUA (102565029).
4) (GlcA)2 (GlcN)1 (GlcNAc)1 (S)3 <=> (GlcA)2 (GlcN)1 (GlcNAc)1 (S)2. G13036 + H2O <=> G13037 + Sulfate (R07814, EC 3.10.1.1). Catalysed by N-sulfoglucosamine sulfohydrolase: SGSH (102576386).
5) (GlcA)2 (GlcN)1 (GlcNAc)1 (S)2 <=> (GlcA)2 (GlcNAc)2 (S)2. Acetyl-CoA + G13037 <=> CoA + G13038 (R07815, EC 2.3.1.78). Catalysed by heparan-alpha-glucosaminide N-acetyltransferase: BMS1 (102558169), HGSNAT (102567230).
6) (GlcA)2 (GlcNAc)2 (S)2 <=> (GlcA)2 (GlcNAc)1 (S)2. G13038 + H2O <=> G13039 + N-Acetyl-D-glucosamine (R07816, EC 3.2.1.50). Catalysed by alpha-N-acetylglucosaminidase: NAGLU (102568142).
7) (GlcA)2 (GlcNAc)1 (S)2 <=> (GlcA)2 (GlcNAc)1 (S)1. Reaction R07817. No gene is listed for this step.
8) (GlcA)2 (GlcNAc)1 (S)1 <=> (GlcA)1 (GlcNAc)1 (S)1. G13040 + H2O <=> G09660 + D-Glucuronate (R07818, EC 3.2.1.31). Catalysed by beta-glucuronidase: GUSB.
9) (GlcA)1 (GlcNAc)1 (S)1 <=> (GlcA)1 (GlcNAc)1. G09660 + H2O <=> G02632 + Sulfate (R07819, EC 3.1.6.14). Catalysed by N-acetylglucosamine-6-sulfatase: GNS (102561583).

## Reaction sequence 19
1) (6Z,9Z,12Z,15Z,18Z,21Z)-Tetracosahexaenoyl-CoA => (2E,6Z,9Z,12Z,15Z,18Z,21Z)-Tetracosaheptaenoyl-CoA. (6Z,9Z,12Z,15Z,18Z,21Z)-Tetracosahexaenoyl-CoA + Oxygen <=> (2E,6Z,9Z,12Z,15Z,18Z,21Z)-Tetracosaheptaenoyl-CoA + Hydrogen peroxide (R07934, EC 1.3.3.6). Catalysed by acyl-CoA oxidase: ACOX1, ACOX3, 102569403.
2) (2E,6Z,9Z,12Z,15Z,18Z,21Z)-Tetracosaheptaenoyl-CoA => (3R,6Z,9Z,12Z,15Z,18Z,21Z)-3-Hydroxytetracosahexaenoyl-CoA. (3R,6Z,9Z,12Z,15Z,18Z,21Z)-3-Hydroxytetracosahexaenoyl-CoA <=> (2E,6Z,9Z,12Z,15Z,18Z,21Z)-Tetracosaheptaenoyl-CoA + H2O (R07935, EC 4.2.1.119). Catalysed by (3R)-3-hydroxyacyl-CoA dehydrogenase / 3a,7a,12a-trihydroxy-5b-cholest-24-enoyl-CoA hydratase / enoyl-CoA hydratase 2: HSD17B4 (102571005).
3) (3R,6Z,9Z,12Z,15Z,18Z,21Z)-3-Hydroxytetracosahexaenoyl-CoA => (6Z,9Z,12Z,15Z,18Z,21Z)-3-Oxotetracosahexaenoyl-CoA. (3R,6Z,9Z,12Z,15Z,18Z,21Z)-3-Hydroxytetracosahexaenoyl-CoA + NAD+ <=> (6Z,9Z,12Z,15Z,18Z,21Z)-3-Oxotetracosahexaenoyl-CoA + NADH + H+ (R07936, EC 1.1.1.-). Catalysed by (3R)-3-hydroxyacyl-CoA dehydrogenase / 3a,7a,12a-trihydroxy-5b-cholest-24-enoyl-CoA hydratase / enoyl-CoA hydratase 2: HSD17B4.
4) (6Z,9Z,12Z,15Z,18Z,21Z)-3-Oxotetracosahexaenoyl-CoA => (4Z,7Z,10Z,13Z,16Z,19Z)-Docosahexaenoyl-CoA. (4Z,7Z,10Z,13Z,16Z,19Z)-Docosahexaenoyl-CoA + Acetyl-CoA <=> CoA + (6Z,9Z,12Z,15Z,18Z,21Z)-3-Oxotetracosahexaenoyl-CoA (R07937, EC 2.3.1.16, 2.3.1.176). Catalysed by acetyl-CoA acyltransferase 1: ACAA1; sterol carrier protein 2: SCP2 (102570791).
5) New starting compound: (6Z,9Z,12Z,15Z,18Z)-Tetracosapentaenoyl-CoA => (2E,6Z,9Z,12Z,15Z,18Z)-Tetracosahexaenoyl-CoA. (6Z,9Z,12Z,15Z,18Z)-Tetracosapentaenoyl-CoA + Oxygen <=> (2E,6Z,9Z,12Z,15Z,18Z)-Tetracosahexaenoyl-CoA + Hydrogen peroxide (R07950, EC 1.3.3.6). Catalysed by acyl-CoA oxidase: ACOX1, ACOX3, 102569403.
6) (2E,6Z,9Z,12Z,15Z,18Z)-Tetracosahexaenoyl-CoA => (3R,6Z,9Z,12Z,15Z,18Z)-3-Hydroxytetracosapentaenoyl-CoA. (3R,6Z,9Z,12Z,15Z,18Z)-3-Hydroxytetracosapentaenoyl-CoA <=> (2E,6Z,9Z,12Z,15Z,18Z)-Tetracosahexaenoyl-CoA + H2O (R07951, EC 4.2.1.119). Catalysed by (3R)-3-hydroxyacyl-CoA dehydrogenase / 3a,7a,12a-trihydroxy-5b-cholest-24-enoyl-CoA hydratase / enoyl-CoA hydratase 2: HSD17B4.
7) (3R,6Z,9Z,12Z,15Z,18Z)-3-Hydroxytetracosapentaenoyl-CoA => (6Z,9Z,12Z,15Z,18Z)-3-Oxotetracosapentaenoyl-CoA. (3R,6Z,9Z,12Z,15Z,18Z)-3-Hydroxytetracosapentaenoyl-CoA + NAD+ <=> (6Z,9Z,12Z,15Z,18Z)-3-Oxotetracosapentaenoyl-CoA + NADH + H+ (R07952, EC 1.1.1.-). Catalysed by (3R)-3-hydroxyacyl-CoA dehydrogenase / 3a,7a,12a-trihydroxy-5b-cholest-24-enoyl-CoA hydratase / enoyl-CoA hydratase 2: HSD17B4.
8) (6Z,9Z,12Z,15Z,18Z)-3-Oxotetracosapentaenoyl-CoA => (4Z,7Z,10Z,13Z,16Z)-Docosapentaenoyl-CoA. (4Z,7Z,10Z,13Z,16Z)-Docosapentaenoyl-CoA + Acetyl-CoA <=> CoA + (6Z,9Z,12Z,15Z,18Z)-3-Oxotetracosapentaenoyl-CoA (R07953, EC 2.3.1.16, 2.3.1.176). Catalysed by acetyl-CoA acyltransferase 1: ACAA1; sterol carrier protein 2: SCP2.

## Reaction sequence 20
1) Glycine <=> 5-Aminolevulinate. Succinyl-CoA + Glycine <=> 5-Aminolevulinate + CoA + CO2 (R00830, EC 2.3.1.37). Catalysed by 5-aminolevulinate synthase: ALAS2 (102563405), ALAS1 (102576756).
2) 5-Aminolevulinate <=> Porphobilinogen. 2 5-Aminolevulinate <=> Porphobilinogen + 2 H2O (R00036, EC 4.2.1.24). Catalysed by porphobilinogen synthase: ALAD (102560700).
3) Porphobilinogen <=> Hydroxymethylbilane. 4 Porphobilinogen + H2O <=> Hydroxymethylbilane + 4 Ammonia (R00084, EC 2.5.1.61). Catalysed by hydroxymethylbilane synthase: HMBS (102565829).
4) Hydroxymethylbilane <=> Uroporphyrinogen III. Hydroxymethylbilane <=> Uroporphyrinogen III + H2O (R03165, EC 4.2.1.75). Catalysed by uroporphyrinogen-III synthase: UROS (102570917).
5) Uroporphyrinogen III <=> Coproporphyrinogen III. Uroporphyrinogen III <=> Coproporphyrinogen III + 4 CO2 (R03197, EC 4.1.1.37). Catalysed by uroporphyrinogen decarboxylase: UROD (109283629).
6) Coproporphyrinogen III <=> Protoporphyrinogen IX. Coproporphyrinogen III + Oxygen <=> Protoporphyrinogen IX + 2 CO2 + 2 H2O (R03220, EC 1.3.3.3). Catalysed by coproporphyrinogen III oxidase: CPOX (102563135).
7) Protoporphyrinogen IX <=> Protoporphyrin. Protoporphyrinogen IX + 3 Oxygen <=> Protoporphyrin + 3 Hydrogen peroxide (R03222, EC 1.3.3.4). Catalysed by protoporphyrinogen/coproporphyrinogen III oxidase: PPOX (102575410).
8) Protoporphyrin <=> Heme. Protoporphyrin + Fe2+ <=> Heme + 2 H+ (R00310, EC 4.98.1.1). Catalysed by protoporphyrin/coproporphyrin ferrochelatase: FECH (102571359).

## Reaction sequence 21
1) (25S)-3alpha,7alpha,12alpha-Trihydroxy-5beta-cholestan-26-oyl-CoA <=> (24E)-3alpha,7alpha,12alpha-Trihydroxy-5beta-cholest-24-enoyl-CoA. (25S)-3alpha,7alpha,12alpha-Trihydroxy-5beta-cholestan-26-oyl-CoA + Acceptor <=> (24E)-3alpha,7alpha,12alpha-Trihydroxy-5beta-cholest-24-enoyl-CoA + Reduced acceptor (R08735, EC 1.17.99.3). Catalysed by 3alpha,7alpha,12alpha-trihydroxy-5beta-cholestanoyl-CoA 24-hydroxylase: ACOX2 (102563802).
2) (24E)-3alpha,7alpha,12alpha-Trihydroxy-5beta-cholest-24-enoyl-CoA <=> (24R,25R)-3alpha,7alpha,12alpha,24-Tetrahydroxy-5beta-cholestanoyl-CoA. (24R,25R)-3alpha,7alpha,12alpha,24-Tetrahydroxy-5beta-cholestanoyl-CoA <=> (24E)-3alpha,7alpha,12alpha-Trihydroxy-5beta-cholest-24-enoyl-CoA + H2O (R04813, EC 4.2.1.107). Catalysed by (3R)-3-hydroxyacyl-CoA dehydrogenase / 3a,7a,12a-trihydroxy-5b-cholest-24-enoyl-CoA hydratase / enoyl-CoA hydratase 2: HSD17B4.
3) (24R,25R)-3alpha,7alpha,12alpha,24-Tetrahydroxy-5beta-cholestanoyl-CoA <=> 3alpha,7alpha,12alpha-Trihydroxy-5beta-24-oxocholestanoyl-CoA. (24R,25R)-3alpha,7alpha,12alpha,24-Tetrahydroxy-5beta-cholestanoyl-CoA + NAD+ <=> 3alpha,7alpha,12alpha-Trihydroxy-5beta-24-oxocholestanoyl-CoA + NADH + H+ (R04812, EC 1.1.1.-). Catalysed by (3R)-3-hydroxyacyl-CoA dehydrogenase / 3a,7a,12a-trihydroxy-5b-cholest-24-enoyl-CoA hydratase / enoyl-CoA hydratase 2: HSD17B4.
4) 3alpha,7alpha,12alpha-Trihydroxy-5beta-24-oxocholestanoyl-CoA <=> Choloyl-CoA. Propanoyl-CoA + Choloyl-CoA <=> CoA + 3alpha,7alpha,12alpha-Trihydroxy-5beta-24-oxocholestanoyl-CoA (R03719, EC 2.3.1.176). Catalysed by sterol carrier protein 2: SCP2.
5) New starting compound: (25S)-3alpha,7alpha-Dihydroxy-5beta-cholestanoyl-CoA <=> (24E)-3alpha,7alpha-Dihydroxy-5beta-cholest-24-enoyl-CoA. (25S)-3alpha,7alpha-Dihydroxy-5beta-cholestanoyl-CoA + Acceptor <=> (24E)-3alpha,7alpha-Dihydroxy-5beta-cholest-24-enoyl-CoA + Reduced acceptor (R08740, EC 1.17.99.3). Catalysed by 3alpha,7alpha,12alpha-trihydroxy-5beta-cholestanoyl-CoA 24-hydroxylase: ACOX2.
6) (24E)-3alpha,7alpha-Dihydroxy-5beta-cholest-24-enoyl-CoA <=> (24R,25R)-3alpha,7alpha,24-Trihydroxy-5beta-cholestanoyl-CoA. (24E)-3alpha,7alpha-Dihydroxy-5beta-cholest-24-enoyl-CoA + H2O <=> (24R,25R)-3alpha,7alpha,24-Trihydroxy-5beta-cholestanoyl-CoA (R04809, EC 4.2.1.107). Catalysed by (3R)-3-hydroxyacyl-CoA dehydrogenase / 3a,7a,12a-trihydroxy-5b-cholest-24-enoyl-CoA hydratase / enoyl-CoA hydratase 2: HSD17B4.
7) (24R,25R)-3alpha,7alpha,24-Trihydroxy-5beta-cholestanoyl-CoA <=> 3alpha,7alpha-Dihydroxy-5beta-24-oxocholestanoyl-CoA. (24R,25R)-3alpha,7alpha,24-Trihydroxy-5beta-cholestanoyl-CoA + NAD+ <=> 3alpha,7alpha-Dihydroxy-5beta-24-oxocholestanoyl-CoA + NADH + H+ (R04810, EC 1.1.1.-). Catalysed by (3R)-3-hydroxyacyl-CoA dehydrogenase / 3a,7a,12a-trihydroxy-5b-cholest-24-enoyl-CoA hydratase / enoyl-CoA hydratase 2: HSD17B4.
8) 3alpha,7alpha-Dihydroxy-5beta-24-oxocholestanoyl-CoA <=> Chenodeoxycholoyl-CoA. Propanoyl-CoA + Chenodeoxycholoyl-CoA <=> CoA + 3alpha,7alpha-Dihydroxy-5beta-24-oxocholestanoyl-CoA (R04811, EC 2.3.1.176). Catalysed by sterol carrier protein 2: SCP2.

## Reaction sequence 22
1) L-Tryptophan <=> L-Formylkynurenine. L-Tryptophan + Oxygen <=> L-Formylkynurenine (R00678, EC 1.13.11.11, 1.13.11.52). Catalysed by tryptophan 2,3-dioxygenase: TDO2 (102565935); indoleamine 2,3-dioxygenase: 106739382.
2) L-Formylkynurenine <=> L-Kynurenine. L-Formylkynurenine + H2O <=> Formate + L-Kynurenine (R01959, EC 3.5.1.9). Catalysed by arylformamidase: AFMID (102560486).
3) L-Kynurenine <=> 3-Hydroxy-L-kynurenine. L-Kynurenine + Oxygen + NADPH + H+ <=> 3-Hydroxy-L-kynurenine + NADP+ + H2O (R01960, EC 1.14.13.9). Catalysed by kynurenine 3-monooxygenase: KMO (102563709).
4) 3-Hydroxy-L-kynurenine <=> 3-Hydroxyanthranilate. 3-Hydroxy-L-kynurenine + H2O <=> 3-Hydroxyanthranilate + L-Alanine (R02668, EC 3.7.1.3). Catalysed by kynureninase: KYNU (102565602).
5) 3-Hydroxyanthranilate <=> 2-Amino-3-carboxymuconate semialdehyde. 3-Hydroxyanthranilate + Oxygen <=> 2-Amino-3-carboxymuconate semialdehyde (R02665, EC 1.13.11.6). Catalysed by 3-hydroxyanthranilate 3,4-dioxygenase: HAAO (102570322).
6) 2-Amino-3-carboxymuconate semialdehyde <=> Quinolinate. Quinolinate + H2O <=> 2-Amino-3-carboxymuconate semialdehyde (R04293). Non-enzymatic.
7) Quinolinate <=> Nicotinate D-ribonucleotide. Nicotinate D-ribonucleotide + Diphosphate + CO2 <=> Quinolinate + 5-Phospho-alpha-D-ribose 1-diphosphate (R03348, EC 2.4.2.19). Catalysed by nicotinate-nucleotide pyrophosphorylase (carboxylating): QPRT (102573399).
8) Nicotinate D-ribonucleotide <=> Deamino-NAD+. ATP + Nicotinate D-ribonucleotide <=> Diphosphate + Deamino-NAD+ (R03005, EC 2.7.7.1, 2.7.7.18). Catalysed by nicotinamide mononucleotide adenylyltransferase: NMNAT1 (102563936), NMNAT3 (102575188), NMNAT2 (102577017).
9) Deamino-NAD+ <=> NAD+. ATP + Deamino-NAD+ + L-Glutamine + H2O <=> AMP + Diphosphate + NAD+ + L-Glutamate (R00257, EC 6.3.5.1). Catalysed by NAD+ synthase (glutamine-hydrolysing): NADSYN1 (102570777).

## Reaction sequence 23
1) Pregnenolone <=> 17alpha-Hydroxypregnenolone. Pregnenolone + [Reduced NADPH---hemoprotein reductase] + Oxygen <=> 17alpha-Hydroxypregnenolone + [Oxidized NADPH---hemoprotein reductase] + H2O (R03783, EC 1.14.14.19). Catalysed by steroid 17alpha-monooxygenase / 17alpha-hydroxyprogesterone deacetylase: CYP17A1 (102567971).
2) 17alpha-Hydroxypregnenolone <=> 17alpha-Hydroxyprogesterone. 17alpha-Hydroxypregnenolone + NAD+ <=> 17alpha-Hydroxyprogesterone + NADH + H+ (R03327, EC 1.1.1.145, 5.3.3.1). Catalysed by 3beta-hydroxy-Delta5-steroid dehydrogenase / steroid Delta-isomerase: HSD3B1 (109280168).
3) 17alpha-Hydroxyprogesterone <=> 5alpha-Pregnan-17alpha-ol-3,20-dione. 5alpha-Pregnan-17alpha-ol-3,20-dione + NADP+ <=> 17alpha-Hydroxyprogesterone + NADPH + H+ (R13215, EC 1.3.1.22). Catalysed by 3-oxo-5-alpha-steroid 4-dehydrogenase 1: SRD5A1 (102565754).
4) 5alpha-Pregnan-17alpha-ol-3,20-dione <=> 5alpha-Pregnane-3alpha,17alpha-diol-20-one. 5alpha-Pregnan-17alpha-ol-3,20-dione + NADH + H+ <=> 5alpha-Pregnane-3alpha,17alpha-diol-20-one + NAD+ (R13216, EC 1.1.1.239). Catalysed by 17beta-estradiol 17-dehydrogenase / all-trans-retinol dehydrogenase (NAD+) / 3alpha(17beta)-hydroxysteroid dehydrogenase (NAD+): 102567845.
5) 5alpha-Pregnane-3alpha,17alpha-diol-20-one <=> Androsterone. 5alpha-Pregnane-3alpha,17alpha-diol-20-one + [Reduced NADPH---hemoprotein reductase] + Oxygen <=> Androsterone + Acetate + [Oxidized NADPH---hemoprotein reductase] + H2O (R13218, EC 1.14.14.32). Catalysed by steroid 17alpha-monooxygenase / 17alpha-hydroxyprogesterone deacetylase: CYP17A1.
6) Androsterone <=> Androstan-3alpha,17beta-diol. Androstan-3alpha,17beta-diol + NAD+ <=> Androsterone + NADH + H+ (R13039, EC 1.1.1.-). Catalysed by hydroxysteroid 17beta dehydrogenase 11: HSD17B11 (102560079). Alternatively: Androsterone + NADPH + H+ <=> Androstan-3alpha,17beta-diol + NADP+ (R13219, EC 1.1.1.64). Catalysed by testosterone 17beta-dehydrogenase (NADP+): HSD17B3 (102576225).
7) Androstan-3alpha,17beta-diol <=> Dihydrotestosterone. Androstan-3alpha,17beta-diol + NAD+ <=> Dihydrotestosterone + NADH + H+ (R04330, EC 1.1.1.239, 1.1.1.-). Catalysed by 17beta-estradiol 17-dehydrogenase / all-trans-retinol dehydrogenase (NAD+) / 3alpha(17beta)-hydroxysteroid dehydrogenase (NAD+): 102567845; 11-cis-retinol dehydrogenase / 3alpha-hydroxysteroid dehydrogenase: RDH5 (102572099); retinol dehydrogenase / 3alpha-hydroxysteroid dehydrogenase: DHRS9 (102564851).

## Reaction sequence 24 (genes listed for only part of it)
1) 4-Hydroxybenzoate + all-trans-Polyprenyl diphosphate <=> 4-Hydroxy-3-polyprenylbenzoate. all-trans-Polyprenyl diphosphate + 4-Hydroxybenzoate <=> 4-Hydroxy-3-polyprenylbenzoate + Diphosphate (R05000, EC 2.5.1.39). Catalysed by 4-hydroxybenzoate polyprenyltransferase: COQ2 (102562984).
2) 4-Hydroxy-3-polyprenylbenzoate <=> 3,4-Dihydroxy-5-polyprenylbenzoate. 4-Hydroxy-3-polyprenylbenzoate + 2 Reduced [2Fe-2S] ferredoxin + Oxygen + 2 H+ <=> 3,4-Dihydroxy-5-polyprenylbenzoate + 2 Oxidized [2Fe-2S] ferredoxin + H2O (R08770, EC 1.14.15.45). Catalysed by 4-hydroxy-3-polyprenylbenzoate 5-hydroxylase / 2-methoxy-6-polyprenylphenol 4-hydroxylase: COQ6 (102565837).
3) 3,4-Dihydroxy-5-polyprenylbenzoate <=> 3-Methoxy-4-hydroxy-5-polyprenylbenzoate. 3,4-Dihydroxy-5-polyprenylbenzoate + S-Adenosyl-L-methionine <=> 3-Methoxy-4-hydroxy-5-polyprenylbenzoate + S-Adenosyl-L-homocysteine (R08771, EC 2.1.1.114). Catalysed by polyprenyldihydroxybenzoate methyltransferase / 3-demethylubiquinol 3-O-methyltransferase: COQ3 (102561582).
4) 3-Methoxy-4-hydroxy-5-polyprenylbenzoate <=> 2-Polyprenyl-6-methoxyphenol. 3-Methoxy-4-hydroxy-5-polyprenylbenzoate <=> 2-Polyprenyl-6-methoxyphenol + CO2 (R08772, EC 4.1.1.130). Catalysed by 4-hydroxy-3-methoxy-5-polyprenylbenzoate decarboxylase: COQ4 (102573506).
5) 2-Polyprenyl-6-methoxyphenol <=> 2-Methoxy-6-all-trans-polyprenyl-1,4-benzoquinol. 2-Polyprenyl-6-methoxyphenol + 2 Reduced [2Fe-2S] ferredoxin + Oxygen + 2 H+ <=> 2-Methoxy-6-all-trans-polyprenyl-1,4-benzoquinol + 2 Oxidized [2Fe-2S] ferredoxin + H2O (R13426, EC 1.14.15.46). Catalysed by 4-hydroxy-3-polyprenylbenzoate 5-hydroxylase / 2-methoxy-6-polyprenylphenol 4-hydroxylase: COQ6.
6) 2-Methoxy-6-all-trans-polyprenyl-1,4-benzoquinol <=> 5-Methoxy-2-methyl-3-(all-trans-polyprenyl)benzene-1,4-diol. S-Adenosyl-L-methionine + 2-Methoxy-6-all-trans-polyprenyl-1,4-benzoquinol <=> S-Adenosyl-L-homocysteine + 5-Methoxy-2-methyl-3-(all-trans-polyprenyl)benzene-1,4-diol (R09737, EC 2.1.1.201). Catalysed by 2-methoxy-6-polyprenyl-1,4-benzoquinol methylase: COQ5 (102577348).
7) 5-Methoxy-2-methyl-3-(all-trans-polyprenyl)benzene-1,4-diol => 2-Polyprenyl-3-methyl-6-methoxy-1,4-benzoquinone. Reaction R13456. No gene is listed for this step.
8) 2-Polyprenyl-3-methyl-6-methoxy-1,4-benzoquinone <=> 2-Polyprenyl-3-methyl-5-hydroxy-6-methoxy-1,4-benzoquinone. 2-Polyprenyl-3-methyl-6-methoxy-1,4-benzoquinone + NADH + Oxygen <=> 2-Polyprenyl-3-methyl-5-hydroxy-6-methoxy-1,4-benzoquinone + NAD+ + H2O (R13408, EC 1.14.13.253). Catalysed by 3-demethoxyubiquinone 3-hydroxylase (NADH): COQ7 (102569098).
9) 2-Polyprenyl-3-methyl-5-hydroxy-6-methoxy-1,4-benzoquinone <=> Ubiquinone. 2-Polyprenyl-3-methyl-5-hydroxy-6-methoxy-1,4-benzoquinone + S-Adenosyl-L-methionine <=> Ubiquinone + S-Adenosyl-L-homocysteine (R08781, EC 2.1.1.64). Catalysed by polyprenyldihydroxybenzoate methyltransferase / 3-demethylubiquinol 3-O-methyltransferase: COQ3.

## Reaction sequence 25
1) D-Glucose 1-phosphate <=> UDP-glucose. UTP + D-Glucose 1-phosphate <=> Diphosphate + UDP-glucose (R00289, EC 2.7.7.9). Catalysed by UTP--glucose-1-phosphate uridylyltransferase: UGP2 (102566296).
2) UDP-glucose <=> UDP-glucuronate. Reaction R00286 (UGDH), as in step 1 of reaction sequence 17.
3) UDP-glucuronate <=> beta-D-Glucuronoside. Reaction R01383 (UGT1A1, UGT2A3), as in step 2 of reaction sequence 17.
4) beta-D-Glucuronoside <=> D-Glucuronate. Reaction R01478 (GUSB, KL), as in step 3 of reaction sequence 17.
5) D-Glucuronate <=> L-Gulonate. Reaction R01481 (AKR1A1), as in step 4 of reaction sequence 17.
6) L-Gulonate <=> L-Gulono-1,4-lactone. L-Gulono-1,4-lactone + H2O <=> L-Gulonate (R02933, EC 3.1.1.17). Catalysed by gluconolactonase: 102563786, RGN (102564013).
7) L-Gulono-1,4-lactone => Ascorbate. L-Gulono-1,4-lactone + Oxygen <=> L-xylo-Hexulonolactone + Hydrogen peroxide (R03184, EC 1.1.3.8). Catalysed by L-gulonolactone oxidase: 102559022. Then: Ascorbate <=> L-xylo-Hexulonolactone (R00647). Non-enzymatic. Alternatively: L-Gulono-1,4-lactone + Oxygen <=> Ascorbate + Hydrogen peroxide (R10053, EC 1.1.3.8). Catalysed by L-gulonolactone oxidase: 102559022.

## Reaction sequence 26
1) L-Tryptophan <=> L-Formylkynurenine. Reaction R00678 (TDO2, 106739382), as in step 1 of reaction sequence 22.
2) L-Formylkynurenine <=> L-Kynurenine. Reaction R01959 (AFMID), as in step 2 of reaction sequence 22.
3) L-Kynurenine <=> 3-Hydroxy-L-kynurenine. Reaction R01960 (KMO), as in step 3 of reaction sequence 22.
4) 3-Hydroxy-L-kynurenine <=> 3-Hydroxyanthranilate. Reaction R02668 (KYNU), as in step 4 of reaction sequence 22.
5) 3-Hydroxyanthranilate <=> 2-Amino-3-carboxymuconate semialdehyde. Reaction R02665 (HAAO), as in step 5 of reaction sequence 22.
6) 2-Amino-3-carboxymuconate semialdehyde <=> 2-Aminomuconate semialdehyde. 2-Amino-3-carboxymuconate semialdehyde <=> 2-Aminomuconate semialdehyde + CO2 (R04323, EC 4.1.1.45). Catalysed by aminocarboxymuconate-semialdehyde decarboxylase: ACMSD (102565251).
7) 2-Aminomuconate semialdehyde <=> 2-Aminomuconate. 2-Aminomuconate semialdehyde + NAD+ + H2O <=> 2-Aminomuconate + H+ + NADH (R03889, EC 1.2.1.32). Catalysed by aminomuconate-semialdehyde dehydrogenase: ALDH8A1 (102565200).

## Reaction sequence 27
1) Acetyl-CoA <=> Acetoacetyl-CoA. Reaction R00238 (ACAT2, ACAT1, ACAA2, HADHB, ACAA1), as in step 28 of reaction sequence 2.
2) Acetoacetyl-CoA + Acetyl-CoA <=> (S)-3-Hydroxy-3-methylglutaryl-CoA. (S)-3-Hydroxy-3-methylglutaryl-CoA + CoA <=> Acetyl-CoA + H2O + Acetoacetyl-CoA (R01978, EC 2.3.3.10). Catalysed by hydroxymethylglutaryl-CoA synthase: HMGCS1 (102561891), HMGCS2 (106737192).
3) (S)-3-Hydroxy-3-methylglutaryl-CoA <=> (R)-Mevalonate. (R)-Mevalonate + CoA + 2 NADP+ <=> (S)-3-Hydroxy-3-methylglutaryl-CoA + 2 NADPH + 2 H+ (R02082, EC 1.1.1.34). Catalysed by hydroxymethylglutaryl-CoA reductase (NADPH): HMGCR (102571444).
4) (R)-Mevalonate <=> (R)-5-Phosphomevalonate. ATP + (R)-Mevalonate <=> ADP + (R)-5-Phosphomevalonate (R02245, EC 2.7.1.36). Catalysed by mevalonate kinase: MVK (102569311).
5) (R)-5-Phosphomevalonate <=> (R)-5-Diphosphomevalonate. ATP + (R)-5-Phosphomevalonate <=> ADP + (R)-5-Diphosphomevalonate (R03245, EC 2.7.4.2). Catalysed by phosphomevalonate kinase: PMVK (109283975).
6) (R)-5-Diphosphomevalonate <=> Isopentenyl diphosphate. ATP + (R)-5-Diphosphomevalonate <=> ADP + Orthophosphate + Isopentenyl diphosphate + CO2 (R01121, EC 4.1.1.33). Catalysed by diphosphomevalonate decarboxylase: MVD (102558688).
7) Isopentenyl diphosphate <=> Dimethylallyl diphosphate (R01123, EC 5.3.3.2). Catalysed by isopentenyl-diphosphate Delta-isomerase: IDI1 (102565794).

## Reaction sequence 28
1) Cholesterol <=> 20alpha-Hydroxycholesterol. Cholesterol + Oxygen + 2 H+ + 2 Reduced adrenal ferredoxin <=> 20alpha-Hydroxycholesterol + H2O + 2 Oxidized adrenal ferredoxin (R01454, EC 1.14.15.6). Catalysed by cholesterol monooxygenase (side-chain-cleaving): CYP11A1 (102569028).
2) 20alpha-Hydroxycholesterol <=> 20alpha,22beta-Dihydroxycholesterol. 20alpha-Hydroxycholesterol + Oxygen + 2 Reduced adrenal ferredoxin + 2 H+ <=> 20alpha,22beta-Dihydroxycholesterol + H2O + 2 Oxidized adrenal ferredoxin (R04854, EC 1.14.15.6). Catalysed by cholesterol monooxygenase (side-chain-cleaving): CYP11A1.
3) From the substrate of step 1: Cholesterol <=> 22(R)-Hydroxycholesterol. Cholesterol + Oxygen + 2 Reduced adrenal ferredoxin + 2 H+ <=> 22(R)-Hydroxycholesterol + H2O + 2 Oxidized adrenal ferredoxin (R02723, EC 1.14.15.6). Catalysed by cholesterol monooxygenase (side-chain-cleaving): CYP11A1.
4) 22(R)-Hydroxycholesterol <=> 20alpha,22beta-Dihydroxycholesterol. 22(R)-Hydroxycholesterol + Oxygen + 2 Reduced adrenal ferredoxin + 2 H+ <=> 20alpha,22beta-Dihydroxycholesterol + H2O + 2 Oxidized adrenal ferredoxin (R04855, EC 1.14.15.6). Catalysed by cholesterol monooxygenase (side-chain-cleaving): CYP11A1.
5) 20alpha,22beta-Dihydroxycholesterol <=> Pregnenolone. 20alpha,22beta-Dihydroxycholesterol + Oxygen + 2 Reduced adrenal ferredoxin + 2 H+ <=> 4-Methylpentanal + Pregnenolone + 2 H2O + 2 Oxidized adrenal ferredoxin (R03933, EC 1.14.15.6). Catalysed by cholesterol monooxygenase (side-chain-cleaving): CYP11A1.
6) Pregnenolone <=> Progesterone. Pregnenolone + NAD+ <=> Progesterone + NADH + H+ (R02216, EC 1.1.1.145, 5.3.3.1). Catalysed by 3beta-hydroxy-Delta5-steroid dehydrogenase / steroid Delta-isomerase: HSD3B1.

## Reaction sequence 29
1) Pregnenolone <=> 17alpha-Hydroxypregnenolone. Reaction R03783 (CYP17A1), as in step 1 of reaction sequence 23.
2) 17alpha-Hydroxypregnenolone <=> Dehydroepiandrosterone. 17alpha-Hydroxypregnenolone + [Reduced NADPH---hemoprotein reductase] + Oxygen <=> Dehydroepiandrosterone + Acetate + [Oxidized NADPH---hemoprotein reductase] + H2O (R08517, EC 1.14.14.32). Catalysed by steroid 17alpha-monooxygenase / 17alpha-hydroxyprogesterone deacetylase: CYP17A1.
3) Dehydroepiandrosterone <=> Androstenedione. Dehydroepiandrosterone + NAD+ <=> Androstenedione + NADH + H+ (R01837, EC 1.1.1.145, 5.3.3.1). Catalysed by 3beta-hydroxy-Delta5-steroid dehydrogenase / steroid Delta-isomerase: HSD3B1.
4) Androstenedione <=> 19-Hydroxyandrost-4-ene-3,17-dione. Androstenedione + [Reduced NADPH---hemoprotein reductase] + Oxygen <=> 19-Hydroxyandrost-4-ene-3,17-dione + [Oxidized NADPH---hemoprotein reductase] + H2O (R01840, EC 1.14.14.14). Catalysed by aromatase: CYP19A1 (102566432).
5) 19-Hydroxyandrost-4-ene-3,17-dione <=> 19-Oxoandrost-4-ene-3,17-dione. 19-Hydroxyandrost-4-ene-3,17-dione + [Reduced NADPH---hemoprotein reductase] + Oxygen <=> 19-Oxoandrost-4-ene-3,17-dione + [Oxidized NADPH---hemoprotein reductase] + 2 H2O (R04759, EC 1.14.14.14). Catalysed by aromatase: CYP19A1.
6) 19-Oxoandrost-4-ene-3,17-dione <=> Estrone. 19-Oxoandrost-4-ene-3,17-dione + Oxygen + [Reduced NADPH---hemoprotein reductase] <=> Estrone + Formate + [Oxidized NADPH---hemoprotein reductase] + H2O (R02351, EC 1.14.14.14). Catalysed by aromatase: CYP19A1.

Name of this pathway: Metabolic pathways - Alligator mississippiensis (American alligator)
KEGG pathway amj01100
